Lactobacillus helveticus ATCC 10386 (Tjmoutinho/Lactobacillus): Terpenoid backbone biosynthesis
Organism: Lactobacillus helveticus
9 reactions and 8 genes.
The model file names no subsystems; reactions are grouped by the subsystem or pathway that their identifiers have in BiGG, VMH, KEGG or MetaCyc, so a group may be only a fragment of its pathway.

- ATP + Mevalonic acid <-> ADP + H+ + 5-phosphomevalonate in the cytosol. ATP:(R)-mevalonate 5-phosphotransferase (EC 2.7.1.36), encoded by 1587_._20_._peg_._1165 or 1587_._20_._peg_._15.
- ATP + H+ + 5-phosphomevalonate <-> ADP + 5-diphosphomevalonate in the cytosol. ATP:(R)-5-phosphomevalonate phosphotransferase (EC 2.7.4.2), encoded by 1587_._20_._peg_._1167.
- ATP + 5-diphosphomevalonate -> ADP + Phosphate + CO2 + Isopentenyldiphosphate in the cytosol. ATP:(R)-5-diphosphomevalonate carboxy-lyase (adding ATP; isopentenyl-diphosphate-forming) (EC 4.1.1.33), encoded by 1587_._20_._peg_._1166.
- Isopentenyldiphosphate <-> DMAPP in the cytosol. Isopentenyl-diphosphate delta3-delta2-isomerase (EC 5.3.3.2), encoded by 1587_._20_._peg_._1168.
- Isopentenyldiphosphate + DMAPP -> PPi + H+ + Geranyldiphosphate in the cytosol. Dimethylallyl-diphosphate:isopentenyl-diphosphate (EC 2.5.1.1), encoded by 1587_._20_._peg_._1298.
- Isopentenyldiphosphate + Geranyldiphosphate -> PPi + H+ + Farnesyldiphosphate in the cytosol. Geranyl-diphosphate:isopentenyl-diphosphate geranyltrans-transferase (EC 2.5.1.10), encoded by 1587_._20_._peg_._1298 or 1587_._20_._peg_._1298.
- 8 Isopentenyldiphosphate + Farnesyldiphosphate <-> 8 PPi + 8 H+ + Bactoprenyl diphosphate in the cytosol. Undecaprenyl diphosphate synthase (EC 2.5.1.31), encoded by 1587_._20_._peg_._1243.
- 3 Isopentenyldiphosphate + Farnesyldiphosphate -> 3 PPi + 3 H+ + all-trans-Hexaprenyl diphosphate in the cytosol. (2E,6E)-farnesyl-diphosphate:isopentenyl-diphosphate farnesyltranstransferase (adding 3 isopentenyl units) (EC 2.5.1.83), no gene assigned.
- 2 NAD + CoA + Mevalonic acid <-> 2 NADH + 2 H+ + HMG-CoA in the cytosol. (R)-Mevalonate:NAD+ oxidoreductase (CoA-acetylating) (EC 1.1.1.88), encoded by 1587_._20_._peg_._613.

Genes: 1587_._20_._peg_._1168, 1587_._20_._peg_._1166, 1587_._20_._peg_._1165, 1587_._20_._peg_._15, 1587_._20_._peg_._613, 1587_._20_._peg_._1298, 1587_._20_._peg_._1167, 1587_._20_._peg_._1243